Reactions with no subsystem in Saccharomyces cerevisiae S288C (part 5 of 5)
Subsystem of yeast5_AC (Don86/mlardelli-zfin), a genome-scale metabolic model of Saccharomyces cerevisiae S288C. It holds 1348 reactions and 679 genes.

- 1-phosphatidyl-1D-myo-inositol 3-phosphate + H2O <-> 1-phosphatidyl-1D-myo-inositol + 2 H+ + phosphate in the c_03. phosphatidylinositol 3-phosphate phosphatase, encoded by (YMR1)_OR_(INP52)_OR_(INP53).
- 1-phosphatidyl-1D-myo-inositol + ATP + H+ -> 1-phosphatidyl-1D-myo-inositol 4-phosphate + ADP in the c_03. type II phosphatidylinositol 4-kinase, encoded by LSB6.
- 1-phosphatidyl-1D-myo-inositol 4,5-bisphosphate + H2O -> 1-phosphatidyl-1D-myo-inositol 4-phosphate + 2 H+ + phosphate in the c_04. phosphatidylinositol 4,5-bisphosphate 5-phosphatase, encoded by INP54.
- 1-phosphatidyl-1D-myo-inositol 4-phosphate + H2O <-> 1-phosphatidyl-1D-myo-inositol + 2 H+ + phosphate in the c_04. phosphatidylinositol phosphate phosphatase, encoded by SAC1.
- 1-phosphatidyl-1D-myo-inositol 3-phosphate + H2O <-> 1-phosphatidyl-1D-myo-inositol + 2 H+ + phosphate in the c_04. phosphatidylinositol phosphate phosphatase, encoded by SAC1.
- 1-phosphatidyl-1D-myo-inositol + ATP + H+ -> 1-phosphatidyl-1D-myo-inositol 4-phosphate + ADP in the c_13. phosphatidylinositol 4-kinase, encoded by PIK1.
- 1-phosphatidyl-1D-myo-inositol 4-phosphate + ATP + H+ -> 1-phosphatidyl-1D-myo-inositol 4,5-bisphosphate + ADP in the c_13. phosphatidylinositol-4-phosphate 5-kinase, encoded by MSS4.
- 1-phosphatidyl-1D-myo-inositol 4,5-bisphosphate + H2O -> 1D-myo-inositol 1,4,5-trisphosphate + diglyceride in the c_13. phospholipase C, encoded by PLC1.
- 1D-myo-inositol 1,4,5-trisphosphate + ATP + H+ -> 1D-myo-inositol 1,4,5,6-tetrakisphosphate + ADP in the c_13. inositol-1,4,5-triphosphate 6-kinase, nucleus, encoded by ARG82.
- 1D-myo-inositol 1,4,5,6-tetrakisphosphate + ATP + H+ -> ADP + myo-inositol 1,3,4,5,6-pentakisphosphate in the c_13. inositol-1,4,5,6- tetrakisphosphate 3-kinase, nucleus, encoded by ARG82.
- ATP + H+ + myo-inositol 1,3,4,5,6-pentakisphosphate -> ADP + myo-inositol hexakisphosphate in the c_13. inositol-1,3,4,5,6-pentakisphosphate 2-kinase, encoded by IPK1.
- 1D-myo-inositol 1,4,5-trisphosphate + ATP + H+ -> 1D-myo-inositol 1,3,4,5-tetrakisphosphate + ADP in the c_13. inositol-1,4,5-trisphosphate 3-kinase, nucleus, encoded by ARG82.
- 1D-myo-inositol 1,3,4,5-tetrakisphosphate + ATP + H+ -> ADP + myo-inositol 1,3,4,5,6-pentakisphosphate in the c_13. inositol-1,3,4,5-triphosphate 6-kinase, nucleus, encoded by ARG82.
- 1-phosphatidyl-1D-myo-inositol 3,5-bisphosphate + H2O -> 1-phosphatidyl-1D-myo-inositol 3-phosphate + 2 H+ + phosphate in the c_11. phosphatidylinositol phosphate phosphatase, encoded by SAC1.
- 1-phosphatidyl-1D-myo-inositol 3,5-bisphosphate + H2O -> 1-phosphatidyl-1D-myo-inositol 3-phosphate + 2 H+ + phosphate in the c_04. phosphatidylinositol phosphate phosphatase, encoded by SAC1.
- phosphatidyl-L-serine [Golgi] -> carbon dioxide [Golgi] + phosphatidylethanolamine [Golgi] in the c_07. phosphatidylserine decarboxylase, encoded by PSD2.
- phosphatidyl-L-serine -> CO2 + phosphatidylethanolamine in the c_17. phosphatidylserine decarboxylase, encoded by PSD2.
- ATP + phosphatidylinositol -> 1-phosphatidyl-1D-myo-inositol 3-phosphate + ADP in the c_17. PI3P formation by Vps34, encoded by VPS34.
- 1-phosphatidyl-1D-myo-inositol 3-phosphate + ATP -> 1-phosphatidyl-1D-myo-inositol 3,5-bisphosphate + ADP + H+ in the c_17. 1-phosphatidylinositol-3-phosphate 5-kinase, encoded by FAB1.
- 1-phosphatidyl-1D-myo-inositol 3,5-bisphosphate + H2O -> 1-phosphatidyl-1D-myo-inositol 3-phosphate + 2 H+ + phosphate in the c_17. phosphatidylinositol 3,5-bisphosphate phosphatase, encoded by FIG4.
- 1-phosphatidyl-1D-myo-inositol 3,5-bisphosphate + H2O -> 1-phosphatidyl-1D-myo-inositol 3-phosphate + 2 H+ + phosphate in the c_03. polyphosphatidylinositol phosphatase, encoded by (INP52)_OR_(INP53).
- 2 5-aminolevulinate -> H+ + 2 H2O + porphobilinogen in the c_03. porphobilinogen synthase, encoded by HEM2.
- H2O + 4 porphobilinogen -> 4 ammonium + preuroporphyrinogen in the c_03. hydroxymethylbilane synthase, encoded by HEM3.
- preuroporphyrinogen -> H2O + uroporphyrinogen III in the c_03. uroporphyrinogen-III synthase, encoded by HEM4.
- 4 H+ + uroporphyrinogen III -> 4 CO2 + coproporphyrinogen III in the c_03. uroporphyrinogen decarboxylase (uroporphyrinogen III), encoded by HEM12.
- coproporphyrinogen III + 2 H+ + oxygen -> 2 CO2 + 2 H2O + protoporphyrinogen in the c_03. coproporphyrinogen oxidase (O2 required), encoded by HEM13.
- L-proline + NAD -> 1-pyrroline-5-carboxylate + 2 H+ + NADH in the c_11. proline oxidase (NAD), encoded by PUT1.
- 1-pyrroline-5-carboxylate + 2 H2O + NAD -> H+ + L-glutamate + NADH in the c_11. 1-pyrroline-5-carboxylate dehydrogenase, no gene assigned.
- L-glutamic 5-semialdehyde <-> 1-pyrroline-5-carboxylate + H+ + H2O in the c_11. L-glutamate 5-semialdehyde dehydratase, no gene assigned.
- 3 oxygen + 2 protoporphyrinogen -> 6 H2O + 2 protoporphyrin in the c_11. protoporphyrinogen oxidase, encoded by HEM14.
- iron + protoporphyrin -> ferroheme b + 2 H+ in the c_11. ferrochelatase, encoded by HEM15.
- farnesyl diphosphate + ferroheme b + H2O -> diphosphate + heme o in the c_11. Heme O synthase, encoded by COX10.
- heme o + NADH + oxygen -> H2O + heme a + NAD in the c_11. Heme O monooxygenase, encoded by (ARH1)_AND_(COX15)_AND_(YAH1).
- nicotinamide ribose + phosphate -> alpha-D-ribose 1-phosphate + H+ + nicotinamide in the c_03. purine-nucleoside phosphorylase, encoded by (URH1)_AND_(MEU1)_AND_(PNP1).
- H2O + nicotinamide -> ammonium + nicotinate in the c_03. nicotinamidase, encoded by PNC1.
- adenosine + phosphate <-> adenine + alpha-D-ribose 1-phosphate in the c_11. purine-nucleoside phosphorylase (adenosine), encoded by PNP1.
- guanosine + phosphate <-> alpha-D-ribose 1-phosphate + guanine in the c_11. purine-nucleoside phosphorylase (Guanosine), encoded by PNP1.
- oxygen + pyridoxine -> hydrogen peroxide + pyridoxal in the c_03. pyridoxine oxidase, encoded by PDX3.
- ammonium + 2 H2O + 0.5 oxygen + pyridoxal -> 2 hydrogen peroxide + pyridoxamine in the c_03. pyridoxal oxidase, encoded by PDX3.
- ATP + pyridoxamine -> ADP + H+ + pyridoxamine 5'-phosphate in the c_03. pyridoxamine kinase, no gene assigned.
- H2O + oxygen + pyridoxamine 5'-phosphate -> ammonium + hydrogen peroxide + pyridoxal 5'-phosphate in the c_03. pyridoxamine 5'-phosphate oxidase, encoded by PDX3.
- oxygen + pyridoxine 5'-phosphate <-> hydrogen peroxide + pyridoxal 5'-phosphate in the c_03. pyridoxine 5'-phosphate oxidase, encoded by PDX3.
- H2O + pyridoxamine 5'-phosphate -> phosphate + pyridoxamine in the c_03. pyridoxamine phosphatase, no gene assigned.
- ATP + pyridoxal -> ADP + H+ + pyridoxal 5'-phosphate in the c_03. pyridoxal kinase, no gene assigned.
- ATP + riboflavin -> ADP + FMN + H+ in the c_11. riboflavin kinase, encoded by FMN1.
- ADP + TRX1 -> dADP + H2O + TRX1 disulphide in the c_13. ribonucleotide reductase, encoded by (RNR1)_OR_(RNR2)_OR_(RNR3)_OR_(RNR4)_OR_((RNR1)_AND_(RNR2))_OR_((RNR1)_AND_(RNR4))_OR_((RNR1)_AND_(RNR2))_OR_((RNR4)_AND_(RNR3)).
- CDP + TRX1 -> dCDP + H2O + TRX1 disulphide in the c_13. ribonucleotide reductase, encoded by (RNR1)_OR_(RNR2)_OR_(RNR3)_OR_(RNR4)_OR_((RNR1)_AND_(RNR2))_OR_((RNR1)_AND_(RNR4))_OR_((RNR1)_AND_(RNR2))_OR_((RNR4)_AND_(RNR3)).
- GDP + TRX1 -> dGDP + H2O + TRX1 disulphide in the c_13. ribonucleotide reductase, encoded by (RNR1)_OR_(RNR2)_OR_(RNR3)_OR_(RNR4)_OR_((RNR1)_AND_(RNR2))_OR_((RNR1)_AND_(RNR4))_OR_((RNR1)_AND_(RNR2))_OR_((RNR4)_AND_(RNR3)).
- ATP + nicotinamide ribose -> ADP + H+ + NMN in the c_03. ribosylnicotinamide kinase, encoded by NRK1.
- ATP + H+ + NMN -> diphosphate + NAD in the c_03. nicotinamide-nucleotide adenylyltransferase, encoded by (NMA2)_OR_(NMA1).
- 3-hexaprenyl-4,5-dihydroxybenzoic acid + S-adenosyl-L-methionine -> 3-hexaprenyl-4-hydroxy-5-methoxybenzoic acid + H+ + S-adenosyl-L-homocysteine in the c_11. S-adenosyl-L-methionine:3-hexaprenyl-4,5-dihydroxylate O-methyltransferase, encoded by (COQ4)_AND_(COQ8)_AND_(COQ6)_AND_(COQ9)_AND_(COQ5)_AND_(COQ3)_AND_(CAT5).
- 3-hexaprenyl-4-hydroxy-5-methoxybenzoic acid + H+ -> 2-hexaprenyl-6-methoxyphenol + CO2 in the c_11. 3-hexaprenyl-4-hydroxy-5-methoxybenzoate decarboxylase, no gene assigned.
- 2-hexaprenyl-6-methoxyphenol + oxygen -> 2-hexaprenyl-6-methoxy-1,4-benzoquinone + H2O in the c_11. 2-hexaprenyl-6-methoxyphenol monooxygenase, encoded by (COQ4)_AND_(COQ8)_AND_(COQ6)_AND_(COQ9)_AND_(COQ5)_AND_(COQ3)_AND_(CAT5).
- 2-hexaprenyl-6-methoxy-1,4-benzoquinone + S-adenosyl-L-methionine -> 2-hexaprenyl-6-methoxy-3-methyl-1,4-benzoquinone + H+ + S-adenosyl-L-homocysteine in the c_11. 2-hexaprenyl-6-methoxy-1,4-benzoquinone methyltransferase, encoded by (COQ4)_AND_(COQ8)_AND_(COQ6)_AND_(COQ9)_AND_(COQ5)_AND_(COQ3)_AND_(CAT5).
- 2-hexaprenyl-6-methoxy-3-methyl-1,4-benzoquinone + H+ + NADH + oxygen -> 2-hexaprenyl-5-hydroxy-6-methoxy-3-methyl-1,4-benzoquinone + H2O + NAD in the c_11. quinone oxidoreductase, encoded by (COQ4)_AND_(COQ8)_AND_(COQ6)_AND_(COQ9)_AND_(COQ5)_AND_(COQ3)_AND_(CAT5).
- 2-hexaprenyl-5-hydroxy-6-methoxy-3-methyl-1,4-benzoquinone + H+ + S-adenosyl-L-methionine -> S-adenosyl-L-homocysteine + ubiquinol-6 in the c_11. hexaprenyldihydroxybenzoate methyltransferase, encoded by (COQ4)_AND_(COQ8)_AND_(COQ6)_AND_(COQ9)_AND_(COQ5)_AND_(COQ3)_AND_(CAT5).
- L-serine + palmitoyl-CoA -> 3-ketosphinganine + CO2 + CoA in the c_04. serine palmitotransferase, encoded by ((TSC3)_AND_(LCB2)_AND_(LCB1))_OR_((LCB2)_AND_(LCB1)).
- 3-ketosphinganine + 2 H+ + NADPH -> NADP(+) + sphinganine in the c_04. 3-dehydrosphinganine reductase, encoded by TSC10.
- sphinganine + tetracosanoyl-CoA -> ceramide-1 (C24) + CoA + H+ in the c_04. ceramide-1 synthase (24C), encoded by ((LAG1)_AND_(LIP1))_OR_((LAC1)_AND_(LIP1)).
- hexacosanoyl-CoA + sphinganine -> ceramide-1 (C26) + CoA + H+ in the c_04. ceramide-1 synthase (26C), encoded by ((LAG1)_AND_(LIP1))_OR_((LAC1)_AND_(LIP1)).
- H+ + NADPH + oxygen + sphinganine -> H2O + NADP(+) + phytosphingosine in the c_04. phytosphingosine synthesis, encoded by SUR2.
- ATP + sphinganine -> ADP + H+ + sphinganine 1-phosphate in the c_04. sphingolipid long chain base kinase (sphinganine), encoded by (LCB5)_OR_(LCB4).
- sphinganine 1-phosphate -> hexadecanal + O-phosphoethanolamine in the c_04. sphinganine phosphate lyase, encoded by DPL1.
- hexadecanal -> 0.615 fatty acid in the c_04. isa fatty acid, no gene assigned.
- H2O + sphinganine 1-phosphate -> phosphate + sphinganine in the c_04. sphingoid base-phosphate phosphatase (sphinganine 1-phosphatase), encoded by (LCB3)_OR_(YSR3).
- hydroxypyruvate + L-alanine -> L-serine + pyruvate in the c_11. serine-pyruvate transaminase, encoded by AGX1.
- H+ + NADH + oxygen + squalene -> (S)-2,3-epoxysqualene + H2O + NAD in the c_04. squalene epoxidase (NAD), encoded by ((ERG1)_AND_(CBR1)_AND_(CYB5))_OR_((ERG1)_AND_(MCR1)_AND_(CYB5)).
- H+ + NADPH + oxygen + squalene -> (S)-2,3-epoxysqualene + H2O + NADP(+) in the c_04. squalene epoxidase (NADP), encoded by (ERG1)_AND_(NCP1).
- FADH2 + ubiquinone-6 <-> FAD + ubiquinol-6 in the c_11. succinate dehydrogenase (FADH2, ubiquinone-6), encoded by ((SDH4)_AND_(SDH9)_AND_(SDH3)_AND_(SDH2))_OR_((SDH4)_AND_(SDH3)_AND_(SDH1)_AND_(SDH2)).
- H2O + sucrose -> D-fructose + D-glucose in the c_06. sucrose hydrolyzing enxyme, encoded by SUC2.
- ATP + H+ + sulphate -> 5'-adenylyl sulfate + diphosphate in the c_03. sulfate adenylyltransferase, encoded by MET3.
- 5'-adenylyl sulfate + ATP -> 3'-phospho-5'-adenylyl sulfate + ADP + H+ in the c_03. adenylyl-sulfate kinase, encoded by MET14.
- ADP + H+ + sulphate -> 5'-adenylyl sulfate + phosphate in the c_03. sulfate adenylyltransferase (ADP), encoded by APA1.
- 2 H2O + TDP -> H+ + 2 phosphate + thiamine in the c_06. thiamin diphosphatase, encoded by PHO3.
- H2O + TMP -> phosphate + thiamine in the c_06. thiamin phosphatase, encoded by PHO3.
- hydrogen peroxide + TRX1 -> 2 H2O + TRX1 disulphide in the c_13. thioredoxin, encoded by ((TRX2)_AND_(DOT5))_OR_((DOT5)_AND_(TRX1)).
- ATP + L-threonine + tRNA(Thr), mitchondrial -> AMP + diphosphate + Thr-tRNA(Thr) in the c_11. threonyl-tRNA synthetase, encoded by MST1.
- isopentenyl diphosphate + pentaprenyl diphosphate -> diphosphate + hexaprenyl diphosphate in the c_11. trans-pentaprenyltranstransferase, encoded by COQ1.
- 4-hydroxybenzoate + hexaprenyl diphosphate -> 3-hexaprenyl-4-hydroxybenzoic acid + diphosphate in the c_11. hydroxybenzoate octaprenyltransferase, encoded by COQ2.
- ATP + L-tryptophan + tRNA(Trp), mitchondrial -> AMP + diphosphate + Trp-tRNA(Trp) in the c_11. tryptophanyl-tRNA synthetase, encoded by MSW1.
- 1-phosphatidyl-1D-myo-inositol + ATP + H+ -> 1-phosphatidyl-1D-myo-inositol 4-phosphate + ADP in the c_17. type II phosphatidylinositol 4-kinase, encoded by LSB6.
- ATP + phosphatidylinositol <-> 1-phosphatidyl-1D-myo-inositol 4-phosphate + ADP in the c_17. type II phosphatidylinositol 4-kinase, encoded by LSB6.
- ATP + UMP -> ADP + UDP in the c_13. UMP kinase, encoded by URA6.
- ATP + dUMP -> ADP + dUDP in the c_13. uridylate kinase (dUMP), encoded by URA6.
- ATP + L-valine + tRNA(Val), cytoplasmic -> AMP + diphosphate + Val-tRNA(Val) in the c_03. valyl-tRNA synthetase, encoded by VAS1.
- ATP + L-valine + tRNA(Val), mitchondrial -> AMP + diphosphate + Val-tRNA(Val) in the c_11. valyl-tRNA synthetase, encoded by VAS1.
- D-xylose + H+ + NADPH -> NADP(+) + xylitol in the c_03. xylose reductase, encoded by GRE3.
- NAD + xylitol -> D-xylulose + H+ + NADH in the c_03. xylitol dehydrogenase (D-xyulose-forming), encoded by XYL2.
- ATP + D-xylulose -> ADP + D-xylulose 5-phosphate + H+ in the c_03. xylulokinase, encoded by XKS1.
- H2O + pseudouridine 5'-phosphate -> ribose-5-phosphate + uracil in the c_03. yUMP synthetase, encoded by (DEG1)_OR_(PUS2)_OR_(PUS4)_OR_(PUS1).
- (S)-3-hydroxydecanoyl-CoA -> 0.66 acyl-CoA in the c_04. isa acyl-CoA, no gene assigned.
- (S)-3-hydroxylauroyl-CoA -> 0.702 acyl-CoA in the c_04. isa acyl-CoA, no gene assigned.
- (S)-3-hydroxyhexacosanoyl-CoA -> acyl-CoA in the c_04. isa acyl-CoA, no gene assigned.
- (S)-3-hydroxypalmitoyl-CoA -> 0.787 acyl-CoA in the c_04. isa acyl-CoA, no gene assigned.
- 3-hydroxyoctadecanoyl-CoA -> 0.83 acyl-CoA in the c_04. isa acyl-CoA, no gene assigned.
- (S)-3-hydroxytetradecanoyl-CoA -> 0.745 acyl-CoA in the c_04. isa acyl-CoA, no gene assigned.
- 3-oxodecanoyl-CoA -> 0.66 acyl-CoA in the c_04. isa acyl-CoA, no gene assigned.
- 3-oxolauroyl-CoA -> 0.702 acyl-CoA in the c_04. isa acyl-CoA, no gene assigned.
- 4-hydroxybenzoyl-CoA -> 0.596 acyl-CoA in the c_04. isa acyl-CoA, no gene assigned.
- acetoacetyl-CoA -> 0.532 acyl-CoA in the c_04. isa acyl-CoA, no gene assigned.
- acetyl-CoA -> 0.489 acyl-CoA in the c_04. isa acyl-CoA, no gene assigned.
- decanoyl-CoA -> 0.66 acyl-CoA in the c_04. isa acyl-CoA, no gene assigned.
- 3'-dephospho-CoA -> 0.447 acyl-CoA in the c_04. isa acyl-CoA, no gene assigned.
- lauroyl-CoA -> 0.702 acyl-CoA in the c_04. isa acyl-CoA, no gene assigned.
- hexacosanoyl-CoA -> acyl-CoA in the c_04. isa acyl-CoA, no gene assigned.
- 3-hydroxy-3-methylglutaryl-CoA -> 0.574 acyl-CoA in the c_04. isa acyl-CoA, no gene assigned.
- itaconyl-CoA -> 0.553 acyl-CoA in the c_04. isa acyl-CoA, no gene assigned.
- malonyl-CoA -> 0.511 acyl-CoA in the c_04. isa acyl-CoA, no gene assigned.
- oleoyl-CoA -> 0.83 acyl-CoA in the c_04. isa acyl-CoA, no gene assigned.
- octanoyl-CoA -> 0.617 acyl-CoA in the c_04. isa acyl-CoA, no gene assigned.
- 4-coumaroyl-CoA -> 0.638 acyl-CoA in the c_04. isa acyl-CoA, no gene assigned.
- palmitoyl-CoA -> 0.787 acyl-CoA in the c_04. isa acyl-CoA, no gene assigned.
- pimeloyl-CoA -> 0.596 acyl-CoA in the c_04. isa acyl-CoA, no gene assigned.
- propionyl-CoA -> 0.511 acyl-CoA in the c_04. isa acyl-CoA, no gene assigned.
- stearoyl-CoA -> 0.83 acyl-CoA in the c_04. isa acyl-CoA, no gene assigned.
- succinyl-CoA -> 0.532 acyl-CoA in the c_04. isa acyl-CoA, no gene assigned.
- tetracosanoyl-CoA -> 0.957 acyl-CoA in the c_04. isa acyl-CoA, no gene assigned.
- myristoyl-CoA -> 0.745 acyl-CoA in the c_04. isa acyl-CoA, no gene assigned.
- trans-dec-2-enoyl-CoA -> 0.66 acyl-CoA in the c_04. isa acyl-CoA, no gene assigned.
- trans-dodec-2-enoyl-CoA -> 0.702 acyl-CoA in the c_04. isa acyl-CoA, no gene assigned.
- trans-hexacos-2-enoyl-CoA -> acyl-CoA in the c_04. isa acyl-CoA, no gene assigned.
- hexadec-2-enoyl-CoA -> 0.787 acyl-CoA in the c_04. isa acyl-CoA, no gene assigned.
- trans-octadec-2-enoyl-CoA -> 0.83 acyl-CoA in the c_04. isa acyl-CoA, no gene assigned.
- trans-tetradec-2-enoyl-CoA -> 0.745 acyl-CoA in the c_04. isa acyl-CoA, no gene assigned.
- (S)-3-hydroxydecanoyl-CoA -> 0.66 acyl-CoA in the c_09. isa acyl-CoA, no gene assigned.
- 1-acyl-sn-glycerol 3-phosphate + acyl-CoA -> CoA + 4 H+ + phosphatidate in the c_09. 1-acyl-sn-gylcerol-3-phosphate acyltransferase, encoded by (ELO2)_OR_(SLC1).
- acyl-CoA + diglyceride <-> CoA + 4 H+ + triglyceride in the c_09. diacylglycerol acyltransferase, encoded by DGA1.
- acyl-CoA + dihydroxyacetone phosphate -> acylglycerone phosphate + CoA in the c_09. glycerol-3-phosphate/dihydroxyacetone phosphate acyltransferase, encoded by GPT2.
- acyl-CoA + glycerol 3-phosphate -> 1-acyl-sn-glycerol 3-phosphate + CoA + 2 H+ in the c_09. glycerol-3-phosphate/dihydroxyacetone phosphate acyltransferase, encoded by GPT2.
- (S)-3-hydroxylauroyl-CoA -> 0.702 acyl-CoA in the c_09. isa acyl-CoA, no gene assigned.
- (S)-3-hydroxyhexacosanoyl-CoA -> acyl-CoA in the c_09. isa acyl-CoA, no gene assigned.
- (S)-3-hydroxypalmitoyl-CoA -> 0.787 acyl-CoA in the c_09. isa acyl-CoA, no gene assigned.
- 3-hydroxyoctadecanoyl-CoA -> 0.83 acyl-CoA in the c_09. isa acyl-CoA, no gene assigned.
- (S)-3-hydroxytetradecanoyl-CoA -> 0.745 acyl-CoA in the c_09. isa acyl-CoA, no gene assigned.
- 3-oxodecanoyl-CoA -> 0.66 acyl-CoA in the c_09. isa acyl-CoA, no gene assigned.
- 3-oxolauroyl-CoA -> 0.702 acyl-CoA in the c_09. isa acyl-CoA, no gene assigned.
- 3-oxohexacosanoyl-CoA -> acyl-CoA in the c_09. isa acyl-CoA, no gene assigned.
- 3-oxopalmitoyl-CoA -> 0.787 acyl-CoA in the c_09. isa acyl-CoA, no gene assigned.
- 3-oxooctadecanoyl-CoA -> 0.83 acyl-CoA in the c_09. isa acyl-CoA, no gene assigned.
- 3-oxotetradecanoyl-CoA -> 0.745 acyl-CoA in the c_09. isa acyl-CoA, no gene assigned.
- 4-hydroxybenzoyl-CoA -> 0.596 acyl-CoA in the c_09. isa acyl-CoA, no gene assigned.
- acetoacetyl-CoA -> 0.532 acyl-CoA in the c_09. isa acyl-CoA, no gene assigned.
- acetyl-CoA -> 0.489 acyl-CoA in the c_09. isa acyl-CoA, no gene assigned.
- decanoyl-CoA -> 0.66 acyl-CoA in the c_09. isa acyl-CoA, no gene assigned.
- 3'-dephospho-CoA -> 0.447 acyl-CoA in the c_09. isa acyl-CoA, no gene assigned.
- lauroyl-CoA -> 0.702 acyl-CoA in the c_09. isa acyl-CoA, no gene assigned.
- hexacosanoyl-CoA -> acyl-CoA in the c_09. isa acyl-CoA, no gene assigned.
- 3-hydroxy-3-methylglutaryl-CoA -> 0.574 acyl-CoA in the c_09. isa acyl-CoA, no gene assigned.
- itaconyl-CoA -> 0.553 acyl-CoA in the c_09. isa acyl-CoA, no gene assigned.
- malonyl-CoA -> 0.511 acyl-CoA in the c_09. isa acyl-CoA, no gene assigned.
- oleoyl-CoA -> 0.83 acyl-CoA in the c_09. isa acyl-CoA, no gene assigned.
- octanoyl-CoA -> 0.617 acyl-CoA in the c_09. isa acyl-CoA, no gene assigned.
- 4-coumaroyl-CoA -> 0.638 acyl-CoA in the c_09. isa acyl-CoA, no gene assigned.
- palmitoyl-CoA -> 0.787 acyl-CoA in the c_09. isa acyl-CoA, no gene assigned.
- pimeloyl-CoA -> 0.596 acyl-CoA in the c_09. isa acyl-CoA, no gene assigned.
- propionyl-CoA -> 0.511 acyl-CoA in the c_09. isa acyl-CoA, no gene assigned.
- stearoyl-CoA -> 0.83 acyl-CoA in the c_09. isa acyl-CoA, no gene assigned.
- succinyl-CoA -> 0.532 acyl-CoA in the c_09. isa acyl-CoA, no gene assigned.
- tetracosanoyl-CoA -> 0.957 acyl-CoA in the c_09. isa acyl-CoA, no gene assigned.
- myristoyl-CoA -> 0.745 acyl-CoA in the c_09. isa acyl-CoA, no gene assigned.
- trans-dec-2-enoyl-CoA -> 0.66 acyl-CoA in the c_09. isa acyl-CoA, no gene assigned.
- trans-dodec-2-enoyl-CoA -> 0.702 acyl-CoA in the c_09. isa acyl-CoA, no gene assigned.
- trans-hexacos-2-enoyl-CoA -> acyl-CoA in the c_09. isa acyl-CoA, no gene assigned.
- hexadec-2-enoyl-CoA -> 0.787 acyl-CoA in the c_09. isa acyl-CoA, no gene assigned.
- trans-octadec-2-enoyl-CoA -> 0.83 acyl-CoA in the c_09. isa acyl-CoA, no gene assigned.
- trans-tetradec-2-enoyl-CoA -> 0.745 acyl-CoA in the c_09. isa acyl-CoA, no gene assigned.
- palmitoleoyl-CoA -> 0.787 acyl-CoA in the c_04. isa acyl-CoA, no gene assigned.
- 8-amino-7-oxononanoate -> 0.346 fatty acid in the c_11. isa fatty acid, no gene assigned.
- gamma-amino-gamma-cyanobutanoic acid -> 0.192 fatty acid in the c_11. isa fatty acid, no gene assigned.
- decanoate -> 0.385 fatty acid in the c_11. isa fatty acid, no gene assigned.
- laurate -> 0.462 fatty acid in the c_11. isa fatty acid, no gene assigned.
- palmitate -> 0.615 fatty acid in the c_11. isa fatty acid, no gene assigned.
- palmitoleate -> 0.615 fatty acid in the c_11. isa fatty acid, no gene assigned.
- hexadecanal -> 0.615 fatty acid in the c_11. isa fatty acid, no gene assigned.
- linoleic acid -> 0.692 fatty acid in the c_11. isa fatty acid, no gene assigned.
- octanoate -> 0.308 fatty acid in the c_11. isa fatty acid, no gene assigned.
- lignoceric acid -> 0.923 fatty acid in the c_11. isa fatty acid, no gene assigned.
- myristate -> 0.538 fatty acid in the c_11. isa fatty acid, no gene assigned.
- myristoleate -> 0.538 fatty acid in the c_11. isa fatty acid, no gene assigned.
- (S)-3-methyl-2-oxopentanoate -> 0.231 fatty acid in the c_09. isa fatty acid, no gene assigned.
- gamma-aminobutyrate -> 0.154 fatty acid in the c_09. isa fatty acid, no gene assigned.
- 8-amino-7-oxononanoate -> 0.346 fatty acid in the c_09. isa fatty acid, no gene assigned.
- gamma-amino-gamma-cyanobutanoic acid -> 0.192 fatty acid in the c_09. isa fatty acid, no gene assigned.
- decanoate -> 0.385 fatty acid in the c_09. isa fatty acid, no gene assigned.
- laurate -> 0.462 fatty acid in the c_09. isa fatty acid, no gene assigned.
- palmitate -> 0.615 fatty acid in the c_09. isa fatty acid, no gene assigned.
- palmitoleate -> 0.615 fatty acid in the c_09. isa fatty acid, no gene assigned.
- hexadecanal -> 0.615 fatty acid in the c_09. isa fatty acid, no gene assigned.
- linoleic acid -> 0.692 fatty acid in the c_09. isa fatty acid, no gene assigned.
- octanoate -> 0.308 fatty acid in the c_09. isa fatty acid, no gene assigned.
- lignoceric acid -> 0.923 fatty acid in the c_09. isa fatty acid, no gene assigned.
- myristate -> 0.538 fatty acid in the c_09. isa fatty acid, no gene assigned.
- myristoleate -> 0.538 fatty acid in the c_09. isa fatty acid, no gene assigned.
- (S)-3-methyl-2-oxopentanoate -> 0.231 fatty acid in the c_02. isa fatty acid, no gene assigned.
- gamma-aminobutyrate -> 0.154 fatty acid in the c_02. isa fatty acid, no gene assigned.
- 8-amino-7-oxononanoate -> 0.346 fatty acid in the c_02. isa fatty acid, no gene assigned.
- gamma-amino-gamma-cyanobutanoic acid -> 0.192 fatty acid in the c_02. isa fatty acid, no gene assigned.
- decanoate -> 0.385 fatty acid in the c_02. isa fatty acid, no gene assigned.
- laurate -> 0.462 fatty acid in the c_02. isa fatty acid, no gene assigned.
- palmitate -> 0.615 fatty acid in the c_02. isa fatty acid, no gene assigned.
- palmitoleate -> 0.615 fatty acid in the c_02. isa fatty acid, no gene assigned.
- hexadecanal -> 0.615 fatty acid in the c_02. isa fatty acid, no gene assigned.
- linoleic acid -> 0.692 fatty acid in the c_02. isa fatty acid, no gene assigned.
- octanoate -> 0.308 fatty acid in the c_02. isa fatty acid, no gene assigned.
- lignoceric acid -> 0.923 fatty acid in the c_02. isa fatty acid, no gene assigned.
- myristate -> 0.538 fatty acid in the c_02. isa fatty acid, no gene assigned.
- myristoleate -> 0.538 fatty acid in the c_02. isa fatty acid, no gene assigned.
- (S)-3-methyl-2-oxopentanoate -> 0.231 fatty acid in the c_06. isa fatty acid, no gene assigned.
- 0.808 fatty acid + H+ + sn-glycero-3-phosphocholine <-> 1-acylglycerophosphocholine + H2O in the c_06. phospholipase B, encoded by (PLB2)_OR_(PLB3).
- gamma-aminobutyrate -> 0.154 fatty acid in the c_06. isa fatty acid, no gene assigned.
- 8-amino-7-oxononanoate -> 0.346 fatty acid in the c_06. isa fatty acid, no gene assigned.
- gamma-amino-gamma-cyanobutanoic acid -> 0.192 fatty acid in the c_06. isa fatty acid, no gene assigned.
- decanoate -> 0.385 fatty acid in the c_06. isa fatty acid, no gene assigned.
- laurate -> 0.462 fatty acid in the c_06. isa fatty acid, no gene assigned.
- palmitate -> 0.615 fatty acid in the c_06. isa fatty acid, no gene assigned.
- palmitoleate -> 0.615 fatty acid in the c_06. isa fatty acid, no gene assigned.
- hexadecanal -> 0.615 fatty acid in the c_06. isa fatty acid, no gene assigned.
- linoleic acid -> 0.692 fatty acid in the c_06. isa fatty acid, no gene assigned.
- octanoate -> 0.308 fatty acid in the c_06. isa fatty acid, no gene assigned.
- lignoceric acid -> 0.923 fatty acid in the c_06. isa fatty acid, no gene assigned.
- myristate -> 0.538 fatty acid in the c_06. isa fatty acid, no gene assigned.
- myristoleate -> 0.538 fatty acid in the c_06. isa fatty acid, no gene assigned.
- (S)-3-methyl-2-oxopentanoate -> 0.231 fatty acid in the c_04. isa fatty acid, no gene assigned.
- gamma-aminobutyrate -> 0.154 fatty acid in the c_04. isa fatty acid, no gene assigned.
- 8-amino-7-oxononanoate -> 0.346 fatty acid in the c_04. isa fatty acid, no gene assigned.
- gamma-amino-gamma-cyanobutanoic acid -> 0.192 fatty acid in the c_04. isa fatty acid, no gene assigned.
- decanoate -> 0.385 fatty acid in the c_04. isa fatty acid, no gene assigned.
- laurate -> 0.462 fatty acid in the c_04. isa fatty acid, no gene assigned.
- palmitate -> 0.615 fatty acid in the c_04. isa fatty acid, no gene assigned.
- palmitoleate -> 0.615 fatty acid in the c_04. isa fatty acid, no gene assigned.
- linoleic acid -> 0.692 fatty acid in the c_04. isa fatty acid, no gene assigned.
- octanoate -> 0.308 fatty acid in the c_04. isa fatty acid, no gene assigned.
- myristate -> 0.538 fatty acid in the c_04. isa fatty acid, no gene assigned.
- myristoleate -> 0.538 fatty acid in the c_04. isa fatty acid, no gene assigned.
- cerotic acid -> fatty acid in the c_09. isa fatty acid, no gene assigned.
- inositol-P-ceramide B' (C24) -> 0.96 inositol-P-ceramide in the c_04. isa IPC, no gene assigned.
- inositol-P-ceramide B' (C26) -> inositol-P-ceramide in the c_04. isa IPC, no gene assigned.
- inositol-P-ceramide C (C24) -> 0.96 inositol-P-ceramide in the c_04. isa IPC, no gene assigned.
- inositol-P-ceramide C (C26) -> inositol-P-ceramide in the c_04. isa IPC, no gene assigned.
- inositol-P-ceramide A (C24) -> 0.96 inositol-P-ceramide in the c_04. isa IPC, no gene assigned.
- inositol-P-ceramide A (C26) -> inositol-P-ceramide in the c_04. isa IPC, no gene assigned.
- inositol-P-ceramide B (C24) -> 0.96 inositol-P-ceramide in the c_04. isa IPC, no gene assigned.
- inositol-P-ceramide B (C26) -> inositol-P-ceramide in the c_04. isa IPC, no gene assigned.
- inositol-P-ceramide D (C24) -> 0.96 inositol-P-ceramide in the c_04. isa IPC, no gene assigned.
- inositol-P-ceramide D (C26) -> inositol-P-ceramide in the c_04. isa IPC, no gene assigned.
- inositol-P-ceramide B' (C24) -> 0.96 inositol-P-ceramide in the c_11. isa IPC, no gene assigned.
- inositol-P-ceramide -> 0.806 complex sphingolipid in the c_11. isa complex sphingolipid, no gene assigned.
- inositol-P-ceramide B' (C26) -> inositol-P-ceramide in the c_11. isa IPC, no gene assigned.
- inositol-P-ceramide C (C24) -> 0.96 inositol-P-ceramide in the c_11. isa IPC, no gene assigned.
- inositol-P-ceramide C (C26) -> inositol-P-ceramide in the c_11. isa IPC, no gene assigned.
- inositol-P-ceramide A (C24) -> 0.96 inositol-P-ceramide in the c_11. isa IPC, no gene assigned.
- inositol-P-ceramide A (C26) -> inositol-P-ceramide in the c_11. isa IPC, no gene assigned.
- inositol-P-ceramide B (C24) -> 0.96 inositol-P-ceramide in the c_11. isa IPC, no gene assigned.
- inositol-P-ceramide B (C26) -> inositol-P-ceramide in the c_11. isa IPC, no gene assigned.
- inositol-P-ceramide D (C24) -> 0.96 inositol-P-ceramide in the c_11. isa IPC, no gene assigned.
- inositol-P-ceramide D (C26) -> inositol-P-ceramide in the c_11. isa IPC, no gene assigned.
- inositol phosphomannosylinositol phosphoceramide A (C24) -> 0.968 inositol phosphomannosylinositol phosphoceramide in the c_04. isa M(IP)2C, no gene assigned.
- inositol phosphomannosylinositol phosphoceramide A (C26) -> inositol phosphomannosylinositol phosphoceramide in the c_04. isa M(IP)2C, no gene assigned.
- inositol phosphomannosylinositol phosphoceramide B' (C24) -> 0.968 inositol phosphomannosylinositol phosphoceramide in the c_04. isa M(IP)2C, no gene assigned.
- inositol phosphomannosylinositol phosphoceramide B' (C26) -> inositol phosphomannosylinositol phosphoceramide in the c_04. isa M(IP)2C, no gene assigned.
- inositol phosphomannosylinositol phosphoceramide B (C24) -> 0.968 inositol phosphomannosylinositol phosphoceramide in the c_04. isa M(IP)2C, no gene assigned.
- inositol phosphomannosylinositol phosphoceramide B (C26) -> inositol phosphomannosylinositol phosphoceramide in the c_04. isa M(IP)2C, no gene assigned.
- inositol phosphomannosylinositol phosphoceramide C (C24) -> 0.968 inositol phosphomannosylinositol phosphoceramide in the c_04. isa M(IP)2C, no gene assigned.
- inositol phosphomannosylinositol phosphoceramide C (C26) -> inositol phosphomannosylinositol phosphoceramide in the c_04. isa M(IP)2C, no gene assigned.
- inositol phosphomannosylinositol phosphoceramide D (C24) -> 0.968 inositol phosphomannosylinositol phosphoceramide in the c_04. isa M(IP)2C, no gene assigned.
- inositol phosphomannosylinositol phosphoceramide D (C26) -> inositol phosphomannosylinositol phosphoceramide in the c_04. isa M(IP)2C, no gene assigned.
- inositol phosphomannosylinositol phosphoceramide A (C24) -> 0.968 inositol phosphomannosylinositol phosphoceramide in the c_11. isa M(IP)2C, no gene assigned.
- inositol phosphomannosylinositol phosphoceramide -> complex sphingolipid in the c_11. isa complex sphingolipid, no gene assigned.
- inositol phosphomannosylinositol phosphoceramide A (C26) -> inositol phosphomannosylinositol phosphoceramide in the c_11. isa M(IP)2C, no gene assigned.
- inositol phosphomannosylinositol phosphoceramide B' (C24) -> 0.968 inositol phosphomannosylinositol phosphoceramide in the c_11. isa M(IP)2C, no gene assigned.
- inositol phosphomannosylinositol phosphoceramide B' (C26) -> inositol phosphomannosylinositol phosphoceramide in the c_11. isa M(IP)2C, no gene assigned.
- inositol phosphomannosylinositol phosphoceramide B (C24) -> 0.968 inositol phosphomannosylinositol phosphoceramide in the c_11. isa M(IP)2C, no gene assigned.
- inositol phosphomannosylinositol phosphoceramide B (C26) -> inositol phosphomannosylinositol phosphoceramide in the c_11. isa M(IP)2C, no gene assigned.
- inositol phosphomannosylinositol phosphoceramide C (C24) -> 0.968 inositol phosphomannosylinositol phosphoceramide in the c_11. isa M(IP)2C, no gene assigned.
- inositol phosphomannosylinositol phosphoceramide C (C26) -> inositol phosphomannosylinositol phosphoceramide in the c_11. isa M(IP)2C, no gene assigned.
- inositol phosphomannosylinositol phosphoceramide D (C24) -> 0.968 inositol phosphomannosylinositol phosphoceramide in the c_11. isa M(IP)2C, no gene assigned.
- inositol phosphomannosylinositol phosphoceramide D (C26) -> inositol phosphomannosylinositol phosphoceramide in the c_11. isa M(IP)2C, no gene assigned.
- mannosylinositol phosphorylceramide B' (C24) -> 0.964 mannosylinositol phosphorylceramide in the c_04. isa MIPC, no gene assigned.
- mannosylinositol phosphorylceramide B' (C26) -> mannosylinositol phosphorylceramide in the c_04. isa MIPC, no gene assigned.
- mannosylinositol phosphorylceramide C (C24) -> 0.964 mannosylinositol phosphorylceramide in the c_04. isa MIPC, no gene assigned.
- mannosylinositol phosphorylceramide C (C26) -> mannosylinositol phosphorylceramide in the c_04. isa MIPC, no gene assigned.
- mannosylinositol phosphorylceramide A (C24) -> 0.964 mannosylinositol phosphorylceramide in the c_04. isa MIPC, no gene assigned.
- mannosylinositol phosphorylceramide A (C26) -> mannosylinositol phosphorylceramide in the c_04. isa MIPC, no gene assigned.
- mannosylinositol phosphorylceramide B (C24) -> 0.964 mannosylinositol phosphorylceramide in the c_04. isa MIPC, no gene assigned.
- mannosylinositol phosphorylceramide B (C26) -> mannosylinositol phosphorylceramide in the c_04. isa MIPC, no gene assigned.
- mannosylinositol phosphorylceramide D (C24) -> 0.964 mannosylinositol phosphorylceramide in the c_04. isa MIPC, no gene assigned.
- mannosylinositol phosphorylceramide D (C26) -> mannosylinositol phosphorylceramide in the c_04. isa MIPC, no gene assigned.
- mannosylinositol phosphorylceramide B' (C24) -> 0.964 mannosylinositol phosphorylceramide in the c_11. isa MIPC, no gene assigned.
- mannosylinositol phosphorylceramide -> 0.903 complex sphingolipid in the c_11. isa complex sphingolipid, no gene assigned.
- mannosylinositol phosphorylceramide B' (C26) -> mannosylinositol phosphorylceramide in the c_11. isa MIPC, no gene assigned.
- mannosylinositol phosphorylceramide C (C24) -> 0.964 mannosylinositol phosphorylceramide in the c_11. isa MIPC, no gene assigned.
- mannosylinositol phosphorylceramide C (C26) -> mannosylinositol phosphorylceramide in the c_11. isa MIPC, no gene assigned.
- mannosylinositol phosphorylceramide A (C24) -> 0.964 mannosylinositol phosphorylceramide in the c_11. isa MIPC, no gene assigned.
- mannosylinositol phosphorylceramide A (C26) -> mannosylinositol phosphorylceramide in the c_11. isa MIPC, no gene assigned.
- mannosylinositol phosphorylceramide B (C24) -> 0.964 mannosylinositol phosphorylceramide in the c_11. isa MIPC, no gene assigned.
- mannosylinositol phosphorylceramide B (C26) -> mannosylinositol phosphorylceramide in the c_11. isa MIPC, no gene assigned.
- mannosylinositol phosphorylceramide D (C24) -> 0.964 mannosylinositol phosphorylceramide in the c_11. isa MIPC, no gene assigned.
- mannosylinositol phosphorylceramide D (C26) -> mannosylinositol phosphorylceramide in the c_11. isa MIPC, no gene assigned.
- 3-(4-hydroxyphenyl)pyruvate + H+ + NADH -> 3-(4-hydroxyphenyl)lactate + NAD in the c_11. 3-(4-hydroxyphenyl-)lactate formation, no gene assigned.
- 3-(4-hydroxyphenyl)lactate -> H2O + trans-4-coumarate in the c_11. 4-hydroxycinnamate formation, no gene assigned.
- ATP + CoA + trans-4-coumarate -> 4-coumaroyl-CoA + AMP + diphosphate in the c_11. coumaroyl-CoA formation, no gene assigned.
- 4-coumaroyl-CoA + CoA + H2O + NAD -> 4-hydroxybenzoyl-CoA + acetyl-CoA + H+ + NADH in the c_11. 4-hydroxybenzoyl-CoA formation, no gene assigned.
- 4-hydroxybenzoyl-CoA + H2O -> 4-hydroxybenzoate + CoA + H+ in the c_11. 4-hydroxybenzoate formation, no gene assigned.
- AMP + H2O -> adenosine + phosphate in the c_03. 5'-nucleotidase (AMP), no gene assigned.
- dCMP + H2O -> deoxycytidine + phosphate in the c_03. 5'-nucleotidase (dCMP), no gene assigned.
- deoxycytidine + H+ + H2O -> 2'-deoxyuridine + ammonium in the c_03. deoxycytidine deaminase, encoded by CDD1.
- 5-formyltetrahydrofolic acid + ATP + H2O -> 10-formyl-THF + ADP + H+ + phosphate in the c_03. 5-formyltetrahydrofolate:10-formyltetrahydrofolate isomerase, no gene assigned.
- CO2 + H2O <-> bicarbonate + H+ in the c_11. bicarbonate formation, no gene assigned.
- CO2 + H2O <-> bicarbonate + H+ in the c_13. bicarbonate formation, no gene assigned.
- CO2 + H2O <-> bicarbonate + H+ in the c_15. bicarbonate formation, no gene assigned.
- CO2 + H2O <-> bicarbonate + H+ in the c_03. bicarbonate formation, no gene assigned.
- CO2 + H2O <-> bicarbonate + H+ in the c_06. bicarbonate formation, no gene assigned.
- CMP + H2O -> cytosine + ribose-5-phosphate in the c_03. CMP nucleosidase, no gene assigned.
- cytosine + H+ + H2O -> ammonium + uracil in the c_03. cytosine deaminase, encoded by FCY1.
- ATP + CMP -> ADP + CDP in the c_03. cytidylate kinase (CMP), no gene assigned.
- ATP + H+ + H2O -> ammonium + ITP in the c_03. ATP deamination, no gene assigned.
- H2O + ITP -> H+ + IDP + phosphate in the c_03. nucleoside triphosphatase, encoded by YND1.
- H2O + IDP -> H+ + IMP + phosphate in the c_03. nucleoside diphosphatase, encoded by YND1.
- ATP + IDP -> ADP + ITP in the c_03. nucleoside diphosphate kinase, encoded by YNK1.
- ADP + H+ + H2O -> ammonium + IDP in the c_03. ADP deamination, no gene assigned.
- ATP + D-fructose 1-phosphate -> ADP + D-fructose 1,6-bisphosphate + H+ in the c_03. fructose-1-phosphate kinase, no gene assigned.
- H2O + NAD -> ADP-ribose + H+ + nicotinamide in the c_03. NAD nucleosidase, no gene assigned.
- ATP + pyridoxine -> ADP + H+ + pyridoxine 5'-phosphate in the c_03. pyridoxine kinase, no gene assigned.
- hydrogen peroxide + TRX1 -> 2 H2O + TRX1 disulphide in the c_11. hydrogen peroxide reductase (thioredoxin), encoded by (PRX1)_AND_(TRX3).
- H+ + NADPH + TRX1 disulphide -> NADP(+) + TRX1 in the c_11. thioredoxin reductase (NADPH), encoded by ((TRX3)_AND_(TRR2))_OR_((TRX3)_AND_(GLR1)).